Eubacterium_hallii_DSM_3353_kbase_refined (hzauzqy/Exogenous-Nutrients): Citric acid cycle
Organism: Anaerobutyricum hallii DSM 3353
13 reactions and 12 genes.

1. aconitase (half-reaction A, Citrate hydro-lyase) (ACONTa), EC 4.2.1.3
   Citrate <=> cis-Aconitate + H2O  (cytosol)
   Genes: Eubacterium_hallii_DSM_3353.fna_assembly.RAST.CDS.1436

2. aconitase (half-reaction B, Isocitrate hydro-lyase) (ACONTb), EC 4.2.1.3
   cis-Aconitate + H2O <=> Isocitrate  (cytosol)
   Genes: Eubacterium_hallii_DSM_3353.fna_assembly.RAST.CDS.1436

3. isocitrate dehydrogenase NAD (ICDHx), EC 1.1.1.286, 1.1.1.41
   Isocitrate + NAD+ <=> 2-Oxoglutarate + CO2 + NADH  (cytosol)

4. Isocitrate Dehydrogenase (NADP) (ICDHy)
   Isocitrate + NADP+ => 2-Oxoglutarate + CO2 + NADPH  (cytosol)

5. Oxaloacetate synthase, reversible (OAASr)
   Citrate + CoA + H+ <=> Acetyl-CoA + H2O + Oxaloacetate  (cytosol)
   Genes: Eubacterium_hallii_DSM_3353.fna_assembly.RAST.CDS.2906 or Eubacterium_hallii_DSM_3353.fna_assembly.RAST.CDS.1021

6. phosphoenolpyruvate carboxykinase (PPCKr)
   ATP + Oxaloacetate <=> ADP + CO2 + Phosphoenolpyruvate  (cytosol)
   Genes: Eubacterium_hallii_DSM_3353.fna_assembly.RAST.CDS.2278

7. pyruvate carboxylase (PC), EC 6.4.1.1
   ATP + Bicarbonate + Pyruvate => ADP + H+ + Oxaloacetate + phosphate  (cytosol)
   Genes: Eubacterium_hallii_DSM_3353.fna_assembly.RAST.CDS.456 or Eubacterium_hallii_DSM_3353.fna_assembly.RAST.CDS.1784

8. fumarate reductase (FRD2)
   Fumarate + Menaquinol 8 => Menaquinone 8 + Succinate  (cytosol)
   Genes: Eubacterium_hallii_DSM_3353.fna_assembly.RAST.CDS.1458 or Eubacterium_hallii_DSM_3353.fna_assembly.RAST.CDS.1459

9. succinate dehydrogenase (SUCD1), EC 1.3.5.1
   FAD + Succinate <=> FADH2 + Fumarate  (cytosol)
   Genes: Eubacterium_hallii_DSM_3353.fna_assembly.RAST.CDS.1459 or Eubacterium_hallii_DSM_3353.fna_assembly.RAST.CDS.1458

10. fumarate reductase (FRD3), EC 1.3.99.1
   2-Demethylmenaquinol 8 + Fumarate => 2-Demethylmenaquinone 8 + Succinate  (cytosol)
   Genes: Eubacterium_hallii_DSM_3353.fna_assembly.RAST.CDS.1459 or Eubacterium_hallii_DSM_3353.fna_assembly.RAST.CDS.1458

11. succinate dehydrogenase (irreversible) (SUCDi)
   Ubiquinone-8 + Succinate => Fumarate + Ubiquinol-8  (cytosol)
   Genes: Eubacterium_hallii_DSM_3353.fna_assembly.RAST.CDS.1459 or Eubacterium_hallii_DSM_3353.fna_assembly.RAST.CDS.1458

12. fumarate reductase (FRD7)
   Fumarate + Ubiquinol-8 => Ubiquinone-8 + Succinate  (cytosol)

13. Fumarase (FUM), EC 4.2.1.2
   Fumarate + H2O <=> L-malate  (cytosol)
   Genes: Eubacterium_hallii_DSM_3353.fna_assembly.RAST.CDS.157 or Eubacterium_hallii_DSM_3353.fna_assembly.RAST.CDS.1643 or Eubacterium_hallii_DSM_3353.fna_assembly.RAST.CDS.158 or Eubacterium_hallii_DSM_3353.fna_assembly.RAST.CDS.1642